palmitate biosynthesis I (animals and fungi) in Fusobacterium mortiferum ATCC 9817
Subsystem of Generated by homology with MetaCyc database (JunGeng/Microbiota-D3), a genome-scale metabolic model of Fusobacterium mortiferum ATCC 9817. It holds 8 reactions and 2 genes.

reaction | equation | compartment | EC | gene rule | PMID
RXN-9655: (R)3-hydroxydecenoyl-[acp]-[acyl-carrier protein]hydro-lyase (trans-Delta2-decenoyl-[acyl-carrier-protein]-forming);(R)-3-hydroxydecanoyl-[acp] dehydratase;(3R)-3-hydroxydecanoyl-[acyl-carrier protein] dehydratase;3-hydroxydecanoyl-[acp] dehydrase;(3R)-3-hydroxydecanoyl-[acp] dehydratase;3-hydroxydecanoyl-[acyl-carrier-protein] dehydratase | (R)-3-Hydroxydecanoyl-[acyl-carrier protein] -> O-(S-2E-decenoylpantetheine-4'-phosphoryl)-L-serine residue + H2O | system | 2.3.1.86, 2.3.1.85, 4.2.1.59 | fabZ | -
RXN-9537: (3R)-3-hydroxymyristoyl-[acyl-carrier protein] dehydratase;(R)-3-hydroxymyristoyl-[acp] dehydratase;(R)3-hydroxymyristoyl-[acp]-[acyl-carrier protein]hydro-lyase (trans-tetradeca-2-enoyl-[acyl-carrier-protein]-forming) | HMA -> (2E)-Tetradecenoyl-[acp] + H2O | system | 2.3.1.86, 2.3.1.85, 4.2.1.59 | fabZ | -
RXN-9514: acetoacetyl-[acp] reductase;acetoacyl-[acp] reductase;acetoacetyl-[acyl-carrier-protein]:NADPH+ oxidoreductase;acetoacetyl-[acyl-carrier protein] reductase;3-oxoacyl-[acyl-carrier-protein] reductase | Acetoacetyl-ACP + NADPH + H+ -> Beta-3-hydroxybutyryl-ACPs + NADP+ | system | 2.3.1.86, 2.3.1.85, 1.1.1.100 | fabG | -
4.2.1.58-RXN: 3-hydroxyacyl-ACP dehydratase, mitochondrial;(3R)-3-hydroxybutanoyl-[acyl-carrier-protein] dehydrase;(R)-3-hydroxybutanoyl-[acyl-carrier protein] hydro-lyase;(R)-3-hydroxybutanoyl-[acp] dehydratase;(3R)-3-hydroxybutanoyl-[acyl-carrier protein] dehydratase | Beta-3-hydroxybutyryl-ACPs -> Crotonyl-ACPs + H2O | system | 2.3.1.86, 2.3.1.85, 4.2.1.59 | fabZ | -
4.2.1.59-RXN: (R)3-hydroxyoctanoyl-[acp]-[acyl-carrier protein]hydro-lyase (trans-oct-2-enoyl-[acyl-carrier-protein]-forming);(3R)-3-hydroxyoctanoyl-[acyl-carrier protein] dehydratase;(R)-3-hydroxyoctanoyl-[acp]dehydratase;3-hydroxyoctanoyl-[acp] dehydratase;3-hydroxyoctanoyl-[acyl-carrier-protein] dehydratase | 3-Hydroxy-octanoyl-ACPs -> (2E)-Octenoyl-[acp] + H2O | system | 2.3.1.86, 2.3.1.85, 4.2.1.59 | fabZ | -
RXN-9520: (R)-3-hydroxyhexanoyl-[acp] dehydratase;(3R)-3-hydroxyhexanoyl-[acyl-carrier protein] dehydratase;(R)3-hydroxyhexanoyl-[acp]-[acyl-carrier protein]hydro-lyase (trans-hex-2-enoyl-[acyl-carrier-protein]-forming) | D-3-Hydroxyhexanoyl-[acp] -> (2E)-Hexenoyl-[acp] + H2O | system | 2.3.1.86, 2.3.1.85, 4.2.1.59 | fabZ | -
RXN-9533: (3R)-3-hydroxydodecanoyl dehydratase;(R)-3-hydroxydodecanoyl-[acp] dehydratase;(3R)-3-hydroxydodecanoyl-[acyl-carrier protein] dehydratase;(R)3-hydroxydodecanoyl-[acp]-[acyl-carrier protein]hydro-lyase (trans-dodeca-2-enoyl-[acyl-carrier-protein]-forming) | D-3-Hydroxydodecanoyl-[acp] -> (2E)-Dodecenoyl-[acp] + H2O | system | 2.3.1.86, 2.3.1.85, 4.2.1.59 | fabZ | -
4.2.1.61-RXN: (R)-3-hydroxypalmitoyl-ACP dehydratase;3-hydroxypalmitoyl-[acp] dehydratase;(3R)-3-hydroxypalmitoyl-[acyl-carrier protein] dehydratase | O-(S-3R-hydroxyhexadecanoylpantetheine-4'-phosphoryl)-L-serine residue -> (2E)-Hexadecenoyl-[acp] + H2O | system | 2.3.1.86, 2.3.1.85, 4.2.1.59 | fabZ | 4881058